Folate biosynthesis - Bacillus sp. X1(2014)
KEGG pathway gst00790
Organism: Bacillus sp. X1(2014) (Prokaryotes > Bacteria > Bacilli > Bacillus)
Genes are placed on KEGG's reference pathway by orthology. The organism may not use every step.
Class: Metabolism > Metabolism of cofactors and vitamins

PreQ1 biosynthesis, GTP => 7-Aminomethyl-7-deazaguanine (module M00988, complete in this genome)
1) GTP => Formamidopyrimidine nucleoside triphosphate. GTP + H2O <=> Formamidopyrimidine nucleoside triphosphate (R00428, EC 3.5.4.16). Catalysed by GTP cyclohydrolase IA: HW35_03370.
2) Formamidopyrimidine nucleoside triphosphate => 2,5-Diaminopyrimidine nucleoside triphosphate. Formamidopyrimidine nucleoside triphosphate + H2O <=> 2,5-Diaminopyrimidine nucleoside triphosphate + Formate (R05046, EC 3.5.4.16). Catalysed by GTP cyclohydrolase IA: HW35_03370.
3) 2,5-Diaminopyrimidine nucleoside triphosphate <=> 2,5-Diamino-6-(5'-triphosphoryl-3',4'-trihydroxy-2'-oxopentyl)-amino-4-oxopyrimidine (R05048, EC 3.5.4.16). Catalysed by GTP cyclohydrolase IA: HW35_03370.
4) 2,5-Diamino-6-(5'-triphosphoryl-3',4'-trihydroxy-2'-oxopentyl)-amino-4-oxopyrimidine => 7,8-Dihydroneopterin 3'-triphosphate. 7,8-Dihydroneopterin 3'-triphosphate + H2O <=> 2,5-Diamino-6-(5'-triphosphoryl-3',4'-trihydroxy-2'-oxopentyl)-amino-4-oxopyrimidine (R04639, EC 3.5.4.16). Catalysed by GTP cyclohydrolase IA: HW35_03370.
5) 7,8-Dihydroneopterin 3'-triphosphate => 6-Carboxy-5,6,7,8-tetrahydropterin. 7,8-Dihydroneopterin 3'-triphosphate + H2O <=> 6-Carboxy-5,6,7,8-tetrahydropterin + Acetaldehyde + Triphosphate (R09959, EC 4.1.2.50). Catalysed by 6-pyruvoyltetrahydropterin/6-carboxytetrahydropterin synthase: HW35_01380.
6) 6-Carboxy-5,6,7,8-tetrahydropterin => 7-Carboxy-7-carbaguanine. 6-Carboxy-5,6,7,8-tetrahydropterin <=> 7-Carboxy-7-carbaguanine + Ammonia (R10002, EC 4.3.99.3). Catalysed by 7-carboxy-7-deazaguanine synthase: HW35_01375.
7) 7-Carboxy-7-carbaguanine => 7-Cyano-7-carbaguanine. 2 ATP + Ammonia + 7-Carboxy-7-carbaguanine <=> 2 AMP + 2 Diphosphate + 7-Cyano-7-carbaguanine (R09978, EC 6.3.4.20). Catalysed by 7-cyano-7-deazaguanine synthase: HW35_01385.
8) 7-Cyano-7-carbaguanine => 7-Aminomethyl-7-carbaguanine. 7-Aminomethyl-7-carbaguanine + 2 NADP+ <=> 7-Cyano-7-carbaguanine + 2 NADPH + 2 H+ (R07605, EC 1.7.1.13). Catalysed by 7-cyano-7-deazaguanine reductase: HW35_09620.

Molybdenum cofactor biosynthesis, GTP => molybdenum cofactor (module M00880, complete in this genome)
1) GTP => (8S)-3',8-Cyclo-7,8-dihydroguanosine 5'-triphosphate. GTP + S-Adenosyl-L-methionine + Reduced acceptor <=> (8S)-3',8-Cyclo-7,8-dihydroguanosine 5'-triphosphate + 5'-Deoxyadenosine + L-Methionine + Acceptor (R09394, EC 4.1.99.22). Catalysed by GTP 3',8-cyclase: HW35_15200.
2) (8S)-3',8-Cyclo-7,8-dihydroguanosine 5'-triphosphate => Precursor Z. (8S)-3',8-Cyclo-7,8-dihydroguanosine 5'-triphosphate + H2O <=> Precursor Z + Diphosphate (R11372, EC 4.6.1.17). Catalysed by cyclic pyranopterin monophosphate synthase: HW35_11560.
3) Precursor Z => Molybdopterin. Precursor Z + 2 Thiocarboxy-[sulfur-carrier protein] <=> Molybdopterin + 2 Sulfur-carrier protein (R09395, EC 2.8.1.12). Catalysed by molybdopterin synthase catalytic subunit: HW35_09435.
4) Molybdopterin => Adenylated molybdopterin. ATP + Molybdopterin <=> Diphosphate + Adenylated molybdopterin (R09726, EC 2.7.7.75). Catalysed by molybdopterin adenylyltransferase: HW35_05785.
5) Adenylated molybdopterin => Molybdoenzyme molybdenum cofactor. Adenylated molybdopterin + Molybdate <=> Molybdoenzyme molybdenum cofactor + AMP + H2O (R09735, EC 2.10.1.1). Catalysed by molybdopterin molybdotransferase: HW35_15210.

Tetrahydrofolate biosynthesis, GTP => THF (module M00126, partly present)
1) GTP => Formamidopyrimidine nucleoside triphosphate. Reaction R00428 (HW35_03370), as in step 1 of module M00988.
2) Formamidopyrimidine nucleoside triphosphate => 2,5-Diaminopyrimidine nucleoside triphosphate. Reaction R05046 (HW35_03370), as in step 2 of module M00988.
3) 2,5-Diaminopyrimidine nucleoside triphosphate => 2,5-Diamino-6-(5'-triphosphoryl-3',4'-trihydroxy-2'-oxopentyl)-amino-4-oxopyrimidine. Reaction R05048 (HW35_03370), as in step 3 of module M00988.
4) 2,5-Diamino-6-(5'-triphosphoryl-3',4'-trihydroxy-2'-oxopentyl)-amino-4-oxopyrimidine => 7,8-Dihydroneopterin 3'-triphosphate. Reaction R04639 (HW35_03370), as in step 4 of module M00988.
5) 7,8-Dihydroneopterin 3'-triphosphate => Dihydroneopterin phosphate. Reaction R04638. No gene is listed for this step.
6) Dihydroneopterin phosphate => 7,8-Dihydroneopterin. Reaction R04621. No gene is listed for this step.
7) 7,8-Dihydroneopterin => 6-(Hydroxymethyl)-7,8-dihydropterin. 7,8-Dihydroneopterin <=> Glycolaldehyde + 6-(Hydroxymethyl)-7,8-dihydropterin (R03504, EC 4.1.2.25). Catalysed by 7,8-dihydroneopterin aldolase/epimerase/oxygenase: HW35_10395.
8) 6-(Hydroxymethyl)-7,8-dihydropterin => 6-Hydroxymethyl-7,8-dihydropterin diphosphate. ATP + 6-(Hydroxymethyl)-7,8-dihydropterin <=> AMP + 6-Hydroxymethyl-7,8-dihydropterin diphosphate (R03503, EC 2.7.6.3). Catalysed by 2-amino-4-hydroxy-6-hydroxymethyldihydropteridine diphosphokinase: HW35_10400.
9) From the product of step 7: 6-(Hydroxymethyl)-7,8-dihydropterin => Dihydropteroate. 6-(Hydroxymethyl)-7,8-dihydropterin + 4-Aminobenzoate <=> Dihydropteroate + H2O (R03066, EC 2.5.1.15). Catalysed by dihydropteroate synthase: HW35_10390.
10) From the product of step 8: 6-Hydroxymethyl-7,8-dihydropterin diphosphate => Dihydropteroate. 6-Hydroxymethyl-7,8-dihydropterin diphosphate + 4-Aminobenzoate <=> Diphosphate + Dihydropteroate (R03067, EC 2.5.1.15). Catalysed by dihydropteroate synthase: HW35_10390.
11) Dihydropteroate => Dihydrofolate. ATP + Dihydropteroate + L-Glutamate <=> ADP + Orthophosphate + Dihydrofolate (R02237, EC 6.3.2.12, 6.3.2.17). Catalysed by dihydrofolate synthase / folylpolyglutamate synthase: HW35_05175.
12) Dihydrofolate <=> Tetrahydrofolate. Tetrahydrofolate + NAD+ <=> Dihydrofolate + NADH + H+ (R00936, EC 1.5.1.3). Catalysed by dihydrofolate reductase: HW35_02845. Alternatively: Tetrahydrofolate + NADP+ <=> Dihydrofolate + NADPH + H+ (R00939, EC 1.5.1.3). Catalysed by dihydrofolate reductase: HW35_02845.

Further reactions
GTP => 2,5-Diamino-6-(5-phospho-D-ribosylamino)pyrimidin-4(3H)-one. GTP + 4 H2O <=> Formate + 2,5-Diamino-6-(5-phospho-D-ribosylamino)pyrimidin-4(3H)-one + 2 Orthophosphate (R00425, EC 3.5.4.25). Catalysed by GTP cyclohydrolase II: HW35_12830.
7,8-Dihydroneopterin 3'-triphosphate => 6-Pyruvoyltetrahydropterin. 7,8-Dihydroneopterin 3'-triphosphate <=> 6-Pyruvoyltetrahydropterin + Triphosphate (R04286, EC 4.2.3.12). Catalysed by 6-pyruvoyltetrahydropterin/6-carboxytetrahydropterin synthase: HW35_01380.
7,8-Dihydroneopterin => 7,8-Dihydroxanthopterin. 7,8-Dihydroneopterin + Oxygen <=> 7,8-Dihydroxanthopterin + Formate + Glycolaldehyde (R11037, EC 1.13.11.81). Catalysed by 7,8-dihydroneopterin aldolase/epimerase/oxygenase: HW35_10395.
7,8-Dihydroneopterin <=> 7,8-Dihydromonapterin (R11073, EC 5.1.99.8). Catalysed by 7,8-dihydroneopterin aldolase/epimerase/oxygenase: HW35_10395.
Dihydrofolate <=> Folate. Dihydrofolate + NAD+ <=> Folate + NADH + H+ (R02235, EC 1.5.1.3). Catalysed by dihydrofolate reductase: HW35_02845.
Folate => Tetrahydrofolate. Tetrahydrofolate + 2 NAD+ <=> Folate + 2 NADH + 2 H+ (R00937, EC 1.5.1.3). Catalysed by dihydrofolate reductase: HW35_02845.
Tetrahydrofolate <=> THF-L-glutamate. ATP + Tetrahydrofolate + L-Glutamate <=> ADP + Orthophosphate + THF-L-glutamate (R00942, EC 6.3.2.17). Catalysed by dihydrofolate synthase / folylpolyglutamate synthase: HW35_05175.
Folate => Tetrahydrofolate. Tetrahydrofolate + 2 NADP+ <=> Folate + 2 NADPH + 2 H+ (R00940, EC 1.5.1.3). Catalysed by dihydrofolate reductase: HW35_02845.
Dihydrofolate <=> Folate. Dihydrofolate + NADP+ <=> Folate + NADPH + H+ (R02236, EC 1.5.1.3). Catalysed by dihydrofolate reductase: HW35_02845.
7,8-Dihydrobiopterin => Tetrahydrobiopterin. Tetrahydrobiopterin + NADP+ <=> 7,8-Dihydrobiopterin + NADPH + H+ (R11765, EC 1.5.1.3). Catalysed by dihydrofolate reductase: HW35_02845.
Molybdoenzyme molybdenum cofactor => Guanylyl molybdenum cofactor. Molybdoenzyme molybdenum cofactor + GTP <=> Guanylyl molybdenum cofactor + Diphosphate (R11581, EC 2.7.7.77). Catalysed by molybdenum cofactor guanylyltransferase: HW35_09440.
4-Amino-4-deoxychorismate => 4-Aminobenzoate. 4-Amino-4-deoxychorismate <=> 4-Aminobenzoate + Pyruvate (R05553, EC 4.1.3.38). Catalysed by 4-amino-4-deoxychorismate lyase: HW35_15575.
Chorismate => 4-Amino-4-deoxychorismate. Chorismate + 2 L-Glutamine + H2O <=> 4-Amino-4-deoxychorismate + 2 L-Glutamate + Ammonia (R12939, EC 2.6.1.123). Catalysed by 4-amino-4-deoxychorismate synthase (2-amino-4-deoxychorismate-forming) component II: HW35_15570; 4-amino-4-deoxychorismate synthase (2-amino-4-deoxychorismate-forming) component I: HW35_15565.
THF-polyglutamate <=> THF-polyglutamate. ATP + THF-polyglutamate(n) + L-Glutamate <=> ADP + Orthophosphate + THF-polyglutamate(n+1) (R04241, EC 6.3.2.17). Catalysed by dihydrofolate synthase / folylpolyglutamate synthase: HW35_05175.

Modules complete in this genome
Molybdenum cofactor biosynthesis, GTP => molybdenum cofactor (M00880)
PreQ1 biosynthesis, GTP => 7-Aminomethyl-7-deazaguanine (M00988)
